Path2Models BMID000000141612: genome-scale metabolic model of Sulfolobus solfataricus (strain ATCC 35092 / DSM 1617 / JCM 11322 / P2)
Generated automatically from KEGG and MetaCyc with the SuBliMinaL Toolbox for the Path2Models project (PMID 24180668). The file also holds 1479 placeholder transport steps without genes, one for each metabolite, which are not listed.

The model has 1264 reactions, 2895 metabolites and 1264 genes. Metabolites by compartment: intracellular 1431, extracellular 1431, biomass 33.
The model assigns no subsystems; reactions are grouped by the KEGG pathway of their KEGG reaction, so a group may be only a fragment of its pathway. Arrows are two-way because the pipeline did not curate directions.

Subsystems (reactions, genes):
- Reactions with no subsystem: 464, 495
- Purine metabolism: 65, 97
- Pyrimidine metabolism: 44, 78
- Arginine and proline metabolism: 39, 67
- Glycolysis / Gluconeogenesis: 36, 114
- Carbon fixation pathways in prokaryotes: 35, 111
- Cysteine and methionine metabolism: 34, 37
- Pyruvate metabolism: 33, 90
- Phenylalanine, tyrosine and tryptophan biosynthesis: 29, 41
- Porphyrin and chlorophyll metabolism: 29, 30
- Glycine, serine and threonine metabolism: 27, 50
- Methane metabolism: 25, 94
- Pentose phosphate pathway: 25, 39
- Citrate cycle (TCA cycle): 25, 59
- Aminoacyl-tRNA biosynthesis: 25, 52
- Glyoxylate and dicarboxylate metabolism: 23, 43
- Valine, leucine and isoleucine biosynthesis: 21, 22
- Butanoate metabolism: 20, 65
- Propanoate metabolism: 20, 56
- Alanine, aspartate and glutamate metabolism: 20, 52
- Carbon fixation in photosynthetic organisms: 18, 26
- Starch and sucrose metabolism: 18, 18
- Valine, leucine and isoleucine degradation: 17, 44
- Carotenoid biosynthesis: 17, 5
- Amino sugar and nucleotide sugar metabolism: 16, 22
- Nicotinate and nicotinamide metabolism: 16, 18
- Fatty acid degradation: 13, 41
- Terpenoid backbone biosynthesis: 13, 23
- Lysine biosynthesis: 13, 23
- Tyrosine metabolism: 13, 26
- Fructose and mannose metabolism: 12, 12
- Nitrogen metabolism: 12, 22
- Phenylalanine metabolism: 12, 29
- Chlorocyclohexane and chlorobenzene degradation: 12, 15
- Riboflavin metabolism: 12, 12
- Fatty acid biosynthesis: 11, 11
- One carbon pool by folate: 11, 10
- Sulfur metabolism: 11, 11
- Cyanoamino acid metabolism: 11, 7
- Histidine metabolism: 11, 22
- Pantothenate and CoA biosynthesis: 10, 16
- Folate biosynthesis: 10, 8
- Benzoate degradation: 9, 20
- Ubiquinone and other terpenoid-quinone biosynthesis: 9, 9
- beta-Alanine metabolism: 9, 11
- Aminobenzoate degradation: 9, 11
- Thiamine metabolism: 9, 9
- Galactose metabolism: 8, 13
- Fatty acid elongation: 8, 17
- Inositol phosphate metabolism: 7, 7
- Tryptophan metabolism: 7, 14
- Glutathione metabolism: 7, 5
- Selenocompound metabolism: 7, 11
- Streptomycin biosynthesis: 7, 22
- Toluene degradation: 7, 7
- Lysine degradation: 6, 14
- C5-Branched dibasic acid metabolism: 6, 11
- Chloroalkane and chloroalkene degradation: 6, 16
- Glycerolipid metabolism: 6, 8
- Glycerophospholipid metabolism: 6, 7
- alpha-Linolenic acid metabolism: 6, 9
- Biotin metabolism: 6, 9
- Styrene degradation: 5, 8
- Pentose and glucuronate interconversions: 4, 6
- Ascorbate and aldarate metabolism: 4, 4
- Tropane, piperidine and pyridine alkaloid biosynthesis: 4, 9
- Polyketide sugar unit biosynthesis: 4, 18
- Lipoic acid metabolism: 4, 8
- Biosynthesis of unsaturated fatty acids: 3, 7
- Taurine and hypotaurine metabolism: 3, 7
- D-Glutamine and D-glutamate metabolism: 3, 16
- Geraniol degradation: 3, 10
- Isoquinoline alkaloid biosynthesis: 3, 4
- Fluorobenzoate degradation: 3, 2
- N-Glycan biosynthesis: 3, 3
- Retinol metabolism: 3, 6
- Glucosinolate biosynthesis: 3, 0
- Synthesis and degradation of ketone bodies: 2, 7
- Novobiocin biosynthesis: 2, 4
- Xylene degradation: 2, 4
- Naphthalene degradation: 2, 5
- Vitamin B6 metabolism: 2, 4
- Arachidonic acid metabolism: 2, 3
- Sphingolipid metabolism: 2, 1
- Monoterpenoid biosynthesis: 2, 0
- Phosphonate and phosphinate metabolism: 2, 1
- Caprolactam degradation: 1, 2
- Benzoxazinoid biosynthesis: 1, 4
- Biosynthesis of vancomycin group antibiotics: 1, 6
- Nitrotoluene degradation: 1, 14
- Tetracycline biosynthesis: 1, 3
- Aflatoxin biosynthesis: 1, 3
- Ether lipid metabolism: 1, 1
- Various types of N-glycan biosynthesis: 1, 1
- Glycosaminoglycan degradation: 1, 1
- Phenylpropanoid biosynthesis: 1, 1
- Penicillin and cephalosporin biosynthesis: 1, 4
- Biosynthesis of ansamycins: 1, 2
- Limonene and pinene degradation: 1, 1
- Ethylbenzene degradation: 1, 2
- Peptidoglycan biosynthesis: 1, 1
- Biosynthesis of siderophore group nonribosomal peptides: 1, 1
- Atrazine degradation: 1, 1

Biomass reaction BIOMASS_REACTION: glycine + L-tyrosine zwitterion + L-aspartate(1-) + L-lysinium(1+) + L-threonine zwitterion + L-isoleucine zwitterion + L-leucine zwitterion + L-valine zwitterion + L-argininium(1+) + L-asparagine zwitterion + glutamate(1-) + L-glutamine zwitterion + L-proline + L-histidine zwitterion + L-alanine zwitterion + L-serine + L-cysteine zwitterion + L-methionine zwitterion + L-phenylalanine + L-tryptophan zwitterion + AMP + GMP(3-) + CMP + UMP(2-) + dAMP + dGMP(2-) + dCMP(2-) + dTMP + glycogen + ATP => ADP + phosphate + biomass